# De Novo Triacylglycerol Biosynthesis TG(i-24:0/i-17:0/i-16:0) (PW167928)

Organism: Bos taurus
Category: Metabolic
Propagated by homology from PW044044

## Description
A triglyceride (TG, triacylglycerol, TAG, or triacylglyceride) is an ester derived from glycerol and three fatty acids. Triglycerides are the main constituents of body fat in humans and other animals, as well as vegetable fat. They are also present in the blood to enable the bidirectional transference of adipose fat and blood glucose from the liver, and are a major component of human skin oils. (Wikipedia) De novo biosynthesis of triglycerides is also known as the phosphatidic acid pathway, and it is mainly associated with the liver and adipose tissue. All membrane-localized enzymes are coloured dark green in the image. First, dihydroxyacetone phosphate (or glycerone phosphate) from glycolysis is used by the cytosolic enzyme glycerol-3-phosphate dehydrogenase [NAD(+)] to synthesize sn-glycerol 3-phosphate. Second, the mitochondrial outer membrane enzyme glycerol-3-phosphate acyltransferase esterifies an acyl-group to the sn-1 position of sn-glycerol 3-phosphate to form 1-acyl-sn-glycerol 3-phosphate (lysophosphatidic acid or LPA). The next three steps are localized to the endoplasmic reticulum membrane. The enzyme 1-acyl-sn-glycerol-3-phosphate acyltransferase converts LPA into phosphatidic acid (1,2-diacyl-sn-glycerol 3-phosphate) by esterifying an acyl-group to the sn-2 position of the glycerol backbone. Next, magnesium-dependent phosphatidate phosphatase catalyzes the conversion of phosphatidic acid into diacylglycerol. Last, the enzyme diacylglycerol O-acyltransferase synthesizes triacylglycerol from diacylglycerol and a fatty acyl-CoA.

## Reactions among these elements
1. Dihydroxyacetone phosphate + NADH => Glycerol 3-phosphate + NAD; enzyme: Glycerol-3-phosphate dehydrogenase [NAD(+)], cytoplasmic (GPD1)
2. Isotetracosanoyl-CoA + Glycerol 3-phosphate => Coenzyme A + LysoPA(i-24:0/0:0); enzyme: Glycerol-3-phosphate acyltransferase (GNPAT)
3. LysoPA(i-24:0/0:0) + Isoheptadecanoyl-CoA => Coenzyme A + PA(i-24:0/i-17:0); enzyme: 1-Acyl-sn-glycerol-3-phosphate acyltransferase (AGPAT1)
4. PA(i-24:0/i-17:0) + Water => DG(i-24:0/i-17:0/0:0) + Phosphate; enzyme: Phosphatidate phosphatase
5. DG(i-24:0/i-17:0/0:0) + Isohexadecanoyl-CoA => TG(i-24:0/i-17:0/i-16:0) + Coenzyme A; enzyme: Diacylglycerol O-acyltransferase

## Proteins
Glycerol-3-phosphate dehydrogenase [NAD(+)], cytoplasmic (GPD1, Q5EA88)

## Metabolites
Coenzyme A; DG(i-24:0/i-17:0/0:0); Dihydroxyacetone phosphate; Glycerol 3-phosphate; Hydrogen Ion; Isoheptadecanoyl-CoA; Isohexadecanoyl-CoA; Isotetracosanoyl-CoA; LysoPA(i-24:0/0:0); NAD; NADH; PA(i-24:0/i-17:0); Phosphate; TG(i-24:0/i-17:0/i-16:0); Water